Lactobacillus plantarum strain Lp90 (Tjmoutinho/Lactobacillus): Terpenoid backbone biosynthesis
Organism: Lactiplantibacillus plantarum
9 reactions and 13 genes.
The model file names no subsystems; reactions are grouped by the subsystem or pathway that their identifiers have in BiGG, VMH, KEGG or MetaCyc, so a group may be only a fragment of its pathway.

1. ATP:(R)-mevalonate 5-phosphotransferase, EC 2.7.1.36
   ATP + Mevalonic acid ⇌ ADP + H+ + 5-phosphomevalonate  (cytosol)
   Genes: 1590_._142_._peg_._1567 or (1590_._142_._peg_._179 or 1590_._142_._peg_._2894 or 1590_._142_._peg_._3205)

2. ATP:(R)-5-phosphomevalonate phosphotransferase, EC 2.7.4.2
   ATP + H+ + 5-phosphomevalonate ⇌ ADP + 5-diphosphomevalonate  (cytosol)
   Genes: 1590_._142_._peg_._1565

3. ATP:(R)-5-diphosphomevalonate carboxy-lyase (adding ATP; isopentenyl-diphosphate-forming), EC 4.1.1.33
   ATP + 5-diphosphomevalonate → ADP + Phosphate + CO2 + Isopentenyldiphosphate  (cytosol)
   Genes: 1590_._142_._peg_._1566

4. trans,trans-Farnesyl-diphosphate:isopentenyl-diphosphate farnesyltranstransferase, EC 2.5.1.29
   Isopentenyldiphosphate + Farnesyldiphosphate → PPi + H+ + Geranylgeranyl diphosphate  (cytosol)
   Genes: (1590_._142_._peg_._1041 or 1590_._142_._peg_._973) or 1590_._142_._peg_._974

5. Isopentenyl-diphosphate delta3-delta2-isomerase, EC 5.3.3.2
   Isopentenyldiphosphate ⇌ DMAPP  (cytosol)
   Genes: 1590_._142_._peg_._1564

6. Dimethylallyl-diphosphate:isopentenyl-diphosphate, EC 2.5.1.1
   Isopentenyldiphosphate + DMAPP → PPi + H+ + Geranyldiphosphate  (cytosol)
   Genes: 1590_._142_._peg_._1446

7. Geranyl-diphosphate:isopentenyl-diphosphate geranyltrans-transferase, EC 2.5.1.10
   Isopentenyldiphosphate + Geranyldiphosphate → PPi + H+ + Farnesyldiphosphate  (cytosol)
   Genes: 1590_._142_._peg_._1446 or 1590_._142_._peg_._1446

8. Undecaprenyl diphosphate synthase, EC 2.5.1.31
   8 Isopentenyldiphosphate + Farnesyldiphosphate ⇌ 8 PPi + 8 H+ + Bactoprenyl diphosphate  (cytosol)
   Genes: 1590_._142_._peg_._1876

9. (R)-Mevalonate:NAD+ oxidoreductase (CoA-acetylating), EC 1.1.1.88
   2 NAD + CoA + Mevalonic acid ⇌ 2 NADH + 2 H+ + HMG-CoA  (cytosol)
   Genes: 1590_._142_._peg_._415